One subsystem of output_orthofinder_from_HS (PaulineGHG/aucomana), a genome-scale metabolic model of an organism or community that the file does not name: 3 reactions and 5 genes.

- 2-oxoglutarate + a [2-oxoglutarate dehydrogenase E2 protein] N6-lipoyl-L-lysine + H+ -> a [2-oxoglutarate dehydrogenase E2 protein] N6-S-succinyldihydrolipoyl-L-lysine + CO2 in the cytosol. dihydrolipoamide dehydrogenase, encoded by (EC042_4104 and EC042_0115) or (EC042_0744) or (EC042_0743).
- CoA + a [2-oxoglutarate dehydrogenase E2 protein] N6-S-succinyldihydrolipoyl-L-lysine -> succinyl-CoA + a [2-oxoglutarate dehydrogenase E2 protein] N6-dihydrolipoyl-L-lysine in the cytosol. dihydrolipoamide dehydrogenase, encoded by (EC042_4104 and EC042_0115) or (EC042_0744).
- a [2-oxoglutarate dehydrogenase E2 protein] N6-dihydrolipoyl-L-lysine + NAD+ -> a [2-oxoglutarate dehydrogenase E2 protein] N6-lipoyl-L-lysine + NADH + H+ in the cytosol. dihydrolipoyllysine-residue succinyltransferase, E2 component of oxoglutarate dehydrogenase (succinyl-transferring) complex, encoded by (EC042_4104 and EC042_0115) or (EC042_0744) or (EC042_0112).

Genes: EC042_4104, EC042_0115, EC042_0744, EC042_0743, EC042_0112

Subsystem: 2-oxoglutarate decarboxylation to succinyl-CoA